Transport, Outer Membrane Porin in an organism or community that the file does not name (part 2 of 2)
Subsystem of SRR9220099.asm1 (Gibbons-Lab/2021_microbiome_course_data), a genome-scale metabolic model of an organism or community that the file does not name. It holds 286 reactions and 13 genes.
The model file names no subsystems; reactions are grouped by the subsystem or pathway that their identifiers have in BiGG, VMH, KEGG or MetaCyc, so a group may be only a fragment of its pathway.

143. Glycerol-2-phosphate transport via diffusion (extracellular to periplasm) (GLYC2Ptex)
   Glycerol 2-phosphate [extracellular space] ⇌ Glycerol 2-phosphate [periplasm]
   Genes: k141_119_116 or k141_217_166 or k141_219_17 or k141_48_112 or k141_83_7
   MetaNetX MNXR100319

144. Glycerol-3-phosphate transport via diffusion (extracellular to periplasm) (GLYC3Ptex)
   Glycerol 3-phosphate [extracellular space] ⇌ Glycerol 3-phosphate [periplasm]
   Genes: k141_119_116 or k141_217_166 or k141_219_17 or k141_48_112 or k141_83_7
   Rhea 34967, 34968; MetaNetX MNXR100308

145. D-glycerate transport via diffusion (extracellular to periplasm) (GLYCAtex)
   (R)-Glycerate [extracellular space] ⇌ (R)-Glycerate [periplasm]
   Genes: k141_119_116 or k141_217_166 or k141_219_17 or k141_48_112 or k141_83_7
   MetaNetX MNXR100323

146. Glycolate transport via diffusion (extracellular to periplasm) (GLYCLTtex)
   Glycolate [extracellular space] ⇌ Glycolate [periplasm]
   Genes: k141_119_116 or k141_217_166 or k141_219_17 or k141_48_112 or k141_83_7
   Rhea 29447, 29448; MetaNetX MNXR100333

147. Glycerol transport via diffusion (extracellular to periplasm) (GLYCtex)
   Glycerol [extracellular space] ⇌ Glycerol [periplasm]
   Genes: k141_119_116 or k141_217_166 or k141_219_17 or k141_48_112 or k141_83_7
   Rhea 29675, 29676; MetaNetX MNXR100343

148. Glycine transport via diffusion (extracellular to periplasm) (GLYtex)
   Glycine [extracellular space] ⇌ Glycine [periplasm]
   Genes: k141_119_116 or k141_217_166 or k141_219_17 or k141_48_112 or k141_83_7
   MetaNetX MNXR100371

149. GMP transport via diffusion (extracellular to periplasm) (GMPtex)
   GMP [extracellular space] ⇌ GMP [periplasm]
   Genes: k141_119_116 or k141_217_166 or k141_219_17 or k141_48_112 or k141_83_7
   MetaNetX MNXR100386

150. Guanosine transport via diffusion (extracellular to periplasm) (GSNtex)
   Guanosine [extracellular space] ⇌ Guanosine [periplasm]
   Genes: k141_119_116 or k141_217_166 or k141_219_17 or k141_48_112 or k141_83_7
   MetaNetX MNXR100433

151. Glutathione transport via diffusion (extracellular to periplasm) (GTHRDtex)
   Reduced glutathione [extracellular space] ⇌ Reduced glutathione [periplasm]
   Genes: k141_119_116 or k141_217_166 or k141_219_17 or k141_48_112 or k141_83_7
   MetaNetX MNXR100449

152. GTP transport via diffusion (extracellular to periplasm) (GTPtex)
   GTP [extracellular space] ⇌ GTP [periplasm]
   Genes: k141_119_116 or k141_217_166 or k141_219_17 or k141_48_112 or k141_83_7
   MetaNetX MNXR100462

153. Hydrogen peroxide transport via diffusion (external) (H2O2tex)
   Hydrogen peroxide [extracellular space] ⇌ Hydrogen peroxide [periplasm]
   Genes: k141_119_116 or k141_217_166 or k141_219_17 or k141_48_112 or k141_83_7 (can also be spontaneous)
   MetaNetX MNXR98640

154. H2O transport via diffusion (extracellular to periplasm) (H2Otex)
   H2O [extracellular space] ⇌ H2O [periplasm]
   Genes: k141_119_116 or k141_173_28 or k141_217_166 or k141_219_17 or k141_48_112 or k141_48_140 or k141_83_7 or k141_99_96 (can also be spontaneous)
   Rhea 29667, 29668; MetaNetX MNXR98641

155. H2s transport via diffusion (extracellular to periplasm) (H2Stex)
   Hydrogen sulfide [extracellular space] ⇌ Hydrogen sulfide [periplasm]
   Genes: k141_119_116 or k141_217_166 or k141_219_17 or k141_48_112 or k141_83_7
   MetaNetX MNXR100494

156. Hydrogen transport via diffusion (extracellular to periplasm) (H2tex)
   Hydrogen [extracellular space] ⇌ Hydrogen [periplasm]
   Genes: k141_119_116 or k141_217_166 or k141_219_17 or k141_48_112 or k141_83_7 or (k141_176_93 and k141_48_155)
   MetaNetX MNXR100495

157. 3-hydroxycinnamic acid transport via diffusion (extracellular to periplasm) (HCINNMtex)
   3-hydroxycinnamic acid [extracellular space] ⇌ 3-hydroxycinnamic acid [periplasm]
   Genes: k141_119_116 or k141_217_166 or k141_219_17 or k141_48_112 or k141_83_7
   MetaNetX MNXR100571

158. Mercury (Hg+2) transport via diffusion (extracellular to periplasm) (HG2tex)
   Mercury charged 2 [extracellular space] ⇌ Mercury charged 2 [periplasm]
   Genes: k141_119_116 or k141_217_166 or k141_219_17 or k141_48_112 or k141_83_7
   Rhea 32815, 32816; MetaNetX MNXR100625

159. L-histidine transport via diffusion (extracellular to periplasm) (HIStex)
   L-Histidine [extracellular space] ⇌ L-Histidine [periplasm]
   Genes: k141_119_116 or k141_217_166 or k141_219_17 or k141_48_112 or k141_83_7
   MetaNetX MNXR100649

160. L-homoserine transport via diffusion (extracellular to periplasm) (HOMtex)
   L-Homoserine [extracellular space] ⇌ L-Homoserine [periplasm]
   Genes: k141_119_116 or k141_217_166 or k141_219_17 or k141_48_112 or k141_83_7
   MetaNetX MNXR100678

161. 3-(3-hydroxyphenyl)propionate transport via diffusion (extracellular to periplasm) (HPPPNtex)
   3-(3-hydroxy-phenyl)propionate [extracellular space] ⇌ 3-(3-hydroxy-phenyl)propionate [periplasm]
   Genes: k141_119_116 or k141_217_166 or k141_219_17 or k141_48_112 or k141_83_7
   MetaNetX MNXR100697

162. Hexanoate transport via diffusion (extracellular to periplasm) (HXAtex)
   Hexanoate (n-C6:0) [extracellular space] ⇌ Hexanoate (n-C6:0) [periplasm]
   Genes: k141_119_116 or k141_217_166 or k141_219_17 or k141_48_112 or k141_83_7
   MetaNetX MNXR100750

163. Hypoxanthine transport via diffusion (extracellular to periplasm) (HYXNtex)
   Hypoxanthine [extracellular space] ⇌ Hypoxanthine [periplasm]
   Genes: k141_119_116 or k141_217_166 or k141_219_17 or k141_48_112 or k141_83_7
   MetaNetX MNXR100749

164. Proton transport via diffusion (extracellular to periplasm) (Htex)
   H+ [extracellular space] ⇌ H+ [periplasm]
   Genes: k141_119_116 or k141_217_166 or k141_219_17 or k141_48_112 or k141_83_7
   Rhea 34979, 34980; MetaNetX MNXR100765

165. Citrate transport via diffusion extracellular to periplasm (ICITtex)
   Isocitrate [extracellular space] ⇌ Isocitrate [periplasm]
   Genes: k141_119_116 or k141_219_17 or k141_48_112 or k141_83_7
   MetaNetX MNXR100788

166. L-idonate transport via diffusion (extracellular to periplasm) (IDONtex)
   L-Idonate [extracellular space] ⇌ L-Idonate [periplasm]
   Genes: k141_119_116 or k141_217_166 or k141_219_17 or k141_48_112 or k141_83_7
   MetaNetX MNXR100804

167. L-isoleucine transport via diffusion (extracellular to periplasm) (ILEtex)
   L-Isoleucine [extracellular space] ⇌ L-Isoleucine [periplasm]
   Genes: k141_119_116 or k141_217_166 or k141_219_17 or k141_48_112 or k141_83_7
   MetaNetX MNXR100824

168. IMP transport via diffusion (extracellular to periplasm) (IMPtex)
   IMP [extracellular space] ⇌ IMP [periplasm]
   Genes: k141_119_116 or k141_217_166 or k141_219_17 or k141_48_112 or k141_83_7
   MetaNetX MNXR100831

169. Indole transport via diffusion (extracellular to periplasm) (INDOLEtex)
   Indole [extracellular space] ⇌ Indole [periplasm]
   Genes: k141_119_116 or k141_217_166 or k141_219_17 or k141_48_112 or k141_83_7
   MetaNetX MNXR100836

170. Inositol transport via diffusion (extracellular to periplasm) (INSTtex)
   Myo-Inositol [extracellular space] ⇌ Myo-Inositol [periplasm]
   Genes: k141_119_116 or k141_217_166 or k141_219_17 or k141_48_112 or k141_83_7
   Rhea 32867, 32868; MetaNetX MNXR100848

171. Isethionate transport via diffusion (extracellular to periplasm) (ISETACtex)
   Isethionic acid [extracellular space] ⇌ Isethionic acid [periplasm]
   Genes: k141_119_116 or k141_217_166 or k141_219_17 or k141_48_112 or k141_83_7
   MetaNetX MNXR100881

172. Potassium transport via diffusion (extracellular to periplasm) (Ktex)
   Potassium [extracellular space] ⇌ Potassium [periplasm]
   Genes: k141_119_116 or k141_217_166 or k141_219_17 or k141_48_112 or k141_83_7
   Rhea 29463, 29464; MetaNetX MNXR100950

173. L-alanyl-D-glutamate transport via diffusion (extracellular to periplasm) (LALADGLUtex)
   L-alanine-D-glutamate [extracellular space] ⇌ L-alanine-D-glutamate [periplasm]
   Genes: k141_119_116 or k141_219_17 or k141_48_112 or k141_83_7
   Rhea 35127, 35128; MetaNetX MNXR101003

174. L-alanyl-L-glutamate transport via diffusion (extracellular to periplasm) (LALALGLUtex)
   L-alanine-L-glutamate [extracellular space] ⇌ L-alanine-L-glutamate [periplasm]
   Genes: k141_119_116 or k141_219_17 or k141_48_112 or k141_83_7
   Rhea 35135, 35136; MetaNetX MNXR101005

175. Lactose transport via diffusion (extracellular to periplasm) (LCTStex)
   Lactose [extracellular space] ⇌ Lactose [periplasm]
   Genes: k141_119_116 or k141_217_166 or k141_219_17 or k141_48_112 or k141_83_7
   MetaNetX MNXR101027

176. L-leucine transport via diffusion (extracellular to periplasm) (LEUtex)
   L-Leucine [extracellular space] ⇌ L-Leucine [periplasm]
   Genes: k141_119_116 or k141_217_166 or k141_219_17 or k141_48_112 or k141_83_7
   MetaNetX MNXR101057

177. Lipoate transport via diffusion (extracellular to periplasm) (LIPOtex)
   Lipoate [extracellular space] ⇌ Lipoate [periplasm]
   Genes: k141_119_116 or k141_219_17 or k141_48_112 or k141_83_7
   Rhea 29755, 29756; MetaNetX MNXR101092

178. L-lysine transport via diffusion (extracellular to periplasm) (LYStex)
   L-Lysine [extracellular space] ⇌ L-Lysine [periplasm]
   Genes: k141_119_116 or k141_217_166 or k141_219_17 or k141_48_112 or k141_83_7
   MetaNetX MNXR101269

179. L-Lyxose transport via diffusion (extracellular to periplasm) (LYXtex)
   L-Lyxose [extracellular space] ⇌ L-Lyxose [periplasm]
   Genes: k141_119_116 or k141_217_166 or k141_219_17 or k141_48_112 or k141_83_7
   MetaNetX MNXR101272

180. L-lactate transport via diffusion (extracellular to periplasm) (L_LACtex)
   L-Lactate [extracellular space] ⇌ L-Lactate [periplasm]
   Genes: k141_119_116 or k141_217_166 or k141_219_17 or k141_48_112 or k141_83_7
   Rhea 34987, 34988; MetaNetX MNXR100999

181. D-Malate transport via diffusion (extracellular to periplasm) (MALDtex)
   D-Malate [extracellular space] ⇌ D-Malate [periplasm]
   Genes: k141_119_116 or k141_217_166 or k141_219_17 or k141_48_112 or k141_83_7
   MetaNetX MNXR101341

182. Malate transport via diffusion (extracellular to periplasm) (MALtex)
   L-Malate [extracellular space] ⇌ L-Malate [periplasm]
   Genes: k141_119_116 or k141_217_166 or k141_219_17 or k141_48_112 or k141_83_7
   MetaNetX MNXR101367

183. Mannose 6-phosphate transport via diffusion (extracellular to periplasm) (MAN6Ptex)
   D-Mannose 6-phosphate [extracellular space] ⇌ D-Mannose 6-phosphate [periplasm]
   Genes: k141_119_116 or k141_217_166 or k141_219_17 or k141_48_112 or k141_83_7
   MetaNetX MNXR101385

184. 2-O-alpha-mannosyl-D-glycerate transport via diffusion (extracellular to periplasm) (MANGLYCtex)
   2(alpha-D-Mannosyl)-D-glycerate [extracellular space] ⇌ 2(alpha-D-Mannosyl)-D-glycerate [periplasm]
   Genes: k141_119_116 or k141_217_166 or k141_219_17 or k141_48_112 or k141_83_7
   MetaNetX MNXR101395

185. D-mannose transport via diffusion (extracellular to periplasm) (MANtex)
   D-Mannose [extracellular space] ⇌ D-Mannose [periplasm]
   Genes: k141_119_116 or k141_217_166 or k141_219_17 or k141_48_112 or k141_83_7
   MetaNetX MNXR101402

186. Melibiose transport via diffusion (extracellular to periplasm) (MELIBtex)
   Melibiose [extracellular space] ⇌ Melibiose [periplasm]
   Genes: k141_119_116 or k141_217_166 or k141_219_17 or k141_48_112 or k141_83_7
   MetaNetX MNXR138589

187. Methanol transport via diffusion (extracellular to periplasm) (MEOHtex)
   Methanol [extracellular space] ⇌ Methanol [periplasm]
   Genes: k141_119_116 or k141_219_17 or k141_48_112 or k141_83_7 (can also be spontaneous)
   Rhea 34871, 34872; MetaNetX MNXR101464

188. D-methionine transport via diffusion (extracellular to periplasm) (METDtex)
   D-Methionine [extracellular space] ⇌ D-Methionine [periplasm]
   Genes: k141_119_116 or k141_217_166 or k141_219_17 or k141_48_112 or k141_83_7
   Rhea 34911, 34912; MetaNetX MNXR101473

189. L-methionine S-oxide diffusion (extracellular) (METSOX1tex)
   L-Methionine Sulfoxide [extracellular space] ⇌ L-Methionine Sulfoxide [periplasm]
   Genes: k141_119_116 or k141_217_166 or k141_219_17 or k141_48_112 or k141_83_7
   MetaNetX MNXR101483

190. L-methionine R-oxide diffusion (extracellular) (METSOX2tex)
   L-methionine-R-sulfoxide [extracellular space] ⇌ L-methionine-R-sulfoxide [periplasm]
   Genes: k141_119_116 or k141_217_166 or k141_219_17 or k141_48_112 or k141_83_7
   MetaNetX MNXR138593

191. L-methionine transport via diffusion (extracellular to periplasm) (METtex)
   L-Methionine [extracellular space] ⇌ L-Methionine [periplasm]
   Genes: k141_119_116 or k141_217_166 or k141_219_17 or k141_48_112 or k141_83_7
   MetaNetX MNXR101493

192. Magnesium (Mg+2) transport via diffusion (extracellular to periplasm) (MG2tex)
   Magnesium [extracellular space] ⇌ Magnesium [periplasm]
   Genes: k141_119_116 or k141_217_166 or k141_219_17 or k141_48_112 or k141_83_7
   Rhea 29827, 29828; MetaNetX MNXR101507

193. S-methyl-L-methionine transport via diffusion (extracellular to periplasm) (MMETtex)
   S-Methyl-L-methionine [extracellular space] ⇌ S-Methyl-L-methionine [periplasm]
   Genes: k141_119_116 or k141_217_166 or k141_219_17 or k141_48_112 or k141_83_7
   MetaNetX MNXR101659

194. Mannitol transport via diffusion (extracellular to periplasm) (MNLtex)
   D-Mannitol [extracellular space] ⇌ D-Mannitol [periplasm]
   Genes: k141_119_116 or k141_217_166 or k141_219_17 or k141_48_112 or k141_83_7
   MetaNetX MNXR101678

195. Manganese (Mn+2) transport via diffusion (extracellular to periplasm) (MNtex)
   Manganese [extracellular space] ⇌ Manganese [periplasm]
   Genes: k141_119_116 or k141_217_166 or k141_219_17 or k141_48_112 or k141_83_7
   Rhea 28699, 28700; MetaNetX MNXR101670

196. Molybdate transport via diffusion (extracellular to periplasm) (MOBDtex)
   Molybdate [extracellular space] ⇌ Molybdate [periplasm]
   Genes: k141_119_116 or k141_217_166 or k141_219_17 or k141_48_112 or k141_83_7
   Rhea 34907, 34908; MetaNetX MNXR101690

197. Methanesulfonate transport via diffusion (extracellular to periplasm) (MSO3tex)
   Methanesulfonate [extracellular space] ⇌ Methanesulfonate [periplasm]
   Genes: k141_119_116 or k141_217_166 or k141_219_17 or k141_48_112 or k141_83_7
   MetaNetX MNXR101742

198. Nitrious oxide transport via diffusion (extracellular to periplasm) (N2Otex)
   Nitrous oxide [extracellular space] ⇌ Nitrous oxide [periplasm]
   Genes: k141_119_116 or k141_217_166 or k141_219_17 or k141_48_112 or k141_83_7
   MetaNetX MNXR101797

199. Nicotinic acid transport via diffusion (extracellular to periplasm) (NACtex)
   Nicotinate [extracellular space] ⇌ Nicotinate [periplasm]
   Genes: k141_119_116 or k141_217_166 or k141_219_17 or k141_48_112 or k141_83_7
   MetaNetX MNXR101808

200. Sodium transport via diffusion (extracellular to periplasm) (NAtex)
   Sodium [extracellular space] ⇌ Sodium [periplasm]
   Genes: k141_119_116 or k141_217_166 or k141_219_17 or k141_48_112 or k141_83_7
   Rhea 34963, 34964; MetaNetX MNXR101804

201. Ammonia transport via diffusion (extracellular to periplasm) (NH4tex)
   Ammonium [extracellular space] ⇌ Ammonium [periplasm]
   Genes: k141_119_116 or k141_217_166 or k141_219_17 or k141_48_112 or k141_83_7 (can also be spontaneous)
   Rhea 28747, 28748; MetaNetX MNXR101950

202. Nickel transport via diffusion (extracellular to periplasm) (NI2tex)
   Nickel [extracellular space] ⇌ Nickel [periplasm]
   Genes: k141_119_116 or k141_217_166 or k141_219_17 or k141_48_112 or k141_83_7
   Rhea 29831, 29832; MetaNetX MNXR101958

203. NMN transport via diffusion (extracellular to periplasm) (NMNtex)
   NMN [extracellular space] ⇌ NMN [periplasm]
   Genes: k141_119_116 or k141_217_166 or k141_219_17 or k141_48_112 or k141_83_7
   Rhea 28482, 28483; MetaNetX MNXR101972

204. Nitrite transport via diffusion (extracellular to periplasm) (NO2tex)
   Nitrite [extracellular space] ⇌ Nitrite [periplasm]
   Genes: k141_119_116 or k141_217_166 or k141_219_17 or k141_48_112 or k141_83_7
   Rhea 28983, 28984; MetaNetX MNXR101912

205. Nitrate transport via diffusion (extracellular to periplasm) (NO3tex)
   Nitrate [extracellular space] ⇌ Nitrate [periplasm]
   Genes: k141_119_116 or k141_217_166 or k141_219_17 or k141_48_112 or k141_83_7
   Rhea 34923, 34924; MetaNetX MNXR101992

206. Nitric oxide transport via diffusion (extracellular to periplasm) (NOtex)
   Nitric oxide [extracellular space] ⇌ Nitric oxide [periplasm]
   Genes: k141_119_116 or k141_217_166 or k141_219_17 or k141_48_112 or k141_83_7
   MetaNetX MNXR101998

207. Superoxide anion transport via diffusion (extracellular to periplasm) (O2Stex)
   Superoxide anion [extracellular space] ⇌ Superoxide anion [periplasm]
   Genes: k141_119_116 or k141_217_166 or k141_219_17 or k141_48_112 or k141_83_7
   MetaNetX MNXR102089

208. Oxygen transport via diffusion (extracellular to periplasm) (O2tex)
   O2 [extracellular space] ⇌ O2 [periplasm]
   Genes: k141_119_116 or k141_217_166 or k141_219_17 or k141_48_112 or k141_83_7 (can also be spontaneous)
   MetaNetX MNXR102090

209. Oxaloacetate transport via diffusion extracellular to periplasm (OAAtex), EC 5.3.2.2
   Oxaloacetate [extracellular space] ⇌ Oxaloacetate [periplasm]
   Genes: k141_119_116 or k141_219_17 or k141_48_112 or k141_83_7
   MetaNetX MNXR102100

210. Octanoate transport via diffusion (extracellular to periplasm) (OCTAtex)
   Octanoate (n-C8:0) [extracellular space] ⇌ Octanoate (n-C8:0) [periplasm]
   Genes: k141_119_116 or k141_217_166 or k141_219_17 or k141_48_112 or k141_83_7
   Rhea 29759, 29760; MetaNetX MNXR99126

211. Ornithine transport via diffusion (extracellular to periplasm) (ORNtex)
   Ornithine [extracellular space] ⇌ Ornithine [periplasm]
   Genes: k141_119_116 or k141_217_166 or k141_219_17 or k141_48_112 or k141_83_7
   MetaNetX MNXR102223

212. Orotate transport via diffusion (extracellular to periplasm) (OROTtex)
   Orotate [extracellular space] ⇌ Orotate [periplasm]
   Genes: k141_119_116 or k141_217_166 or k141_219_17 or k141_48_112 or k141_83_7
   MetaNetX MNXR102230

213. Phenethylacetaldehyde transport via diffusion (extracellular to periplasm) (PACALDtex)
   Phenylacetaldehyde [extracellular space] ⇌ Phenylacetaldehyde [periplasm]
   Genes: k141_119_116 or k141_217_166 or k141_219_17 or k141_48_112 or k141_83_7
   MetaNetX MNXR102312

214. Phenethylamine transport via diffusion (extracellular to periplasm) (PEAMNtex)
   Phenethylamine [extracellular space] ⇌ Phenethylamine [periplasm]
   Genes: k141_119_116 or k141_217_166 or k141_219_17 or k141_48_112 or k141_83_7
   Rhea 29743, 29744; MetaNetX MNXR102462

215. Phosphoenolpyruvate transport via diffusion extracellular to periplasm (PEPtex)
   Phosphoenolpyruvate [extracellular space] ⇌ Phosphoenolpyruvate [periplasm]
   Genes: k141_119_116 or k141_219_17 or k141_48_112 or k141_83_7
   MetaNetX MNXR102494

216. L-phenylalanine transport via diffusion (extracellular to periplasm) (PHEtex)
   L-Phenylalanine [extracellular space] ⇌ L-Phenylalanine [periplasm]
   Genes: k141_119_116 or k141_217_166 or k141_219_17 or k141_48_112 or k141_83_7
   Rhea 27950, 27951; MetaNetX MNXR102637

217. Phosphate transport via diffusion (extracellular to periplasm) (PItex)
   Phosphate [extracellular space] ⇌ Phosphate [periplasm]
   Genes: k141_119_116 or k141_217_166 or k141_219_17 or k141_48_112 or k141_83_7
   Rhea 32823, 32824; MetaNetX MNXR102871

218. Pantothenate transport via diffusion (extracellular to periplasm) (PNTOtex)
   (R)-Pantothenate [extracellular space] ⇌ (R)-Pantothenate [periplasm]
   Genes: k141_119_116 or k141_217_166 or k141_219_17 or k141_48_112 or k141_83_7
   Rhea 34975, 34976; MetaNetX MNXR103051

219. Propanal transport via diffusion (extracellular to periplasm) (PPALtex)
   Propanal [extracellular space] ⇌ Propanal [periplasm]
   Genes: k141_119_116 or k141_217_166 or k141_219_17 or k141_48_112 or k141_83_7
   MetaNetX MNXR103071

220. Propionate transport via diffusion (PPAtex)
   Propionate (n-C3:0) [extracellular space] ⇌ Propionate (n-C3:0) [periplasm]
   Genes: k141_119_116 or k141_217_166 or k141_219_17 or k141_48_112 or k141_83_7
   MetaNetX MNXR103094

221. 3-phenylpropionate transport via diffusion (extracellular to periplasm) (PPPNtex)
   Phenylpropanoate [extracellular space] ⇌ Phenylpropanoate [periplasm]
   Genes: k141_119_116 or k141_217_166 or k141_219_17 or k141_48_112 or k141_83_7
   Rhea 29747, 29748; MetaNetX MNXR103136

222. Phosphonate transport via diffusion (extracellular to periplasm) (PPTtex)
   Phosphonate [extracellular space] ⇌ Phosphonate [periplasm]
   Genes: k141_119_116 or k141_217_166 or k141_219_17 or k141_48_112 or k141_83_7
   MetaNetX MNXR103151

223. L-Prolinylglycine transport via diffusion (extracellular to periplasm) (PROGLYtex)
   L-Prolinylglycine [extracellular space] ⇌ L-Prolinylglycine [periplasm]
   Genes: k141_119_116 or k141_217_166 or k141_219_17 or k141_48_112 or k141_83_7
   MetaNetX MNXR103191

224. L-proline transport via diffusion (extracellular to periplasm) (PROtex)
   L-Proline [extracellular space] ⇌ L-Proline [periplasm]
   Genes: k141_119_116 or k141_217_166 or k141_219_17 or k141_48_112 or k141_83_7
   MetaNetX MNXR103213

225. Psicoselysine transporter via diffusion (extracellular) (PSCLYStex)
   Psicoselysine [extracellular space] ⇌ Psicoselysine [periplasm]
   Genes: k141_119_116 or k141_217_166 or k141_219_17 or k141_48_112 or k141_83_7
   Rhea 28450, 28451; MetaNetX MNXR103228

226. Phospho-L-serine transport via diffusion (extracellular to periplasm) (PSERtex)
   O-Phospho-L-serine [extracellular space] ⇌ O-Phospho-L-serine [periplasm]
   Genes: k141_119_116 or k141_217_166 or k141_219_17 or k141_48_112 or k141_83_7
   MetaNetX MNXR103246

227. Pseudouridine transport via diffusion (extracellular to periplasm) (PSURItex)
   Pseudouridine [extracellular space] ⇌ Pseudouridine [periplasm]
   Genes: k141_119_116 or k141_219_17 or k141_48_112 or k141_83_7

228. Putrescine transport via diffusion (extracellular to periplasm) (PTRCtex)
   Putrescine [extracellular space] ⇌ Putrescine [periplasm]
   Genes: k141_119_116 or k141_217_166 or k141_219_17 or k141_48_112 or k141_83_7
   MetaNetX MNXR103339

229. Pyridoxamine transport via diffusion (extracellular) (PYDAMtex)
   Pyridoxamine [extracellular space] ⇌ Pyridoxamine [periplasm]
   Genes: k141_119_116 or k141_219_17 or k141_48_112 or k141_83_7
   Rhea 28466, 28467; MetaNetX MNXR103358

230. Pyridoxine transport via diffusion (extracellular) (PYDXNtex)
   Pyridoxine [extracellular space] ⇌ Pyridoxine [periplasm]
   Genes: k141_119_116 or k141_219_17 or k141_48_112 or k141_83_7
   Rhea 28470, 28471; MetaNetX MNXR103364

231. Pyridoxal transport via diffusion (extracellular) (PYDXtex)
   Pyridoxal [extracellular space] ⇌ Pyridoxal [periplasm]
   Genes: k141_119_116 or k141_219_17 or k141_48_112 or k141_83_7
   Rhea 28462, 28463; MetaNetX MNXR103370

232. Pyruvate transport via diffusion (extracellular to periplasm) (PYRtex)
   Pyruvate [extracellular space] ⇌ Pyruvate [periplasm]
   Genes: k141_119_116 or k141_217_166 or k141_219_17 or k141_48_112 or k141_83_7
   MetaNetX MNXR103384

233. Quinate transport via diffusion (extracellular to periplasm) (QUIN2tex)
   Quinate [extracellular space] ⇌ Quinate [periplasm]
   Genes: k141_119_116 or k141_219_17 or k141_48_112 or k141_83_7
   Rhea 35195, 35196; MetaNetX MNXR103397

234. Ribose 5-phosphate transport via diffusion (extracellular to periplasm) (R5Ptex)
   Alpha-D-Ribose 5-phosphate [extracellular space] ⇌ Alpha-D-Ribose 5-phosphate [periplasm]
   Genes: k141_119_116 or k141_217_166 or k141_219_17 or k141_48_112 or k141_83_7
   MetaNetX MNXR103411

235. Raffinose transport transport via diffusion extracellular to periplasm (RAFFtex)
   Raffinose [extracellular space] ⇌ Raffinose [periplasm]
   Genes: k141_119_116 or k141_219_17 or k141_48_112 or k141_83_7
   MetaNetX MNXR103418

236. Ribose transport via diffusion (extracellular to periplasm) (RIBtex)
   D-Ribose [extracellular space] ⇌ D-Ribose [periplasm]
   Genes: k141_119_116 or k141_217_166 or k141_219_17 or k141_48_112 or k141_83_7
   MetaNetX MNXR104036

237. L-rhamnose transport via diffusion (extracellular to periplasm) (RMNtex)
   L-Rhamnose [extracellular space] ⇌ L-Rhamnose [periplasm]
   Genes: k141_119_116 or k141_217_166 or k141_219_17 or k141_48_112 or k141_83_7
   Rhea 34995, 34996; MetaNetX MNXR104042

238. Salmochelin SX via diffusion extracellular to periplasm (SALCHSXtex)
   Salmochelin-SX [extracellular space] ⇌ Salmochelin-SX [periplasm]
   Genes: k141_119_116 or k141_219_17 or k141_48_112 or k141_83_7
   MetaNetX MNXR104262

239. D-sorbitol transport via diffusion (extracellular to periplasm) (SBTtex)
   D-Sorbitol [extracellular space] ⇌ D-Sorbitol [periplasm]
   Genes: k141_119_116 or k141_217_166 or k141_219_17 or k141_48_112 or k141_83_7
   MetaNetX MNXR104288

240. Selenate transport via diffusion (extracellular to periplasm) (SELtex)
   Selenate [extracellular space] ⇌ Selenate [periplasm]
   Genes: k141_119_116 or k141_219_17 or k141_48_112 or k141_83_7
   Rhea 34887, 34888; MetaNetX MNXR104327

241. L-serine transport via diffusion (extracellular to periplasm) (SERtex)
   L-Serine [extracellular space] ⇌ L-Serine [periplasm]
   Genes: k141_119_116 or k141_217_166 or k141_219_17 or k141_48_112 or k141_83_7
   Rhea 35031, 35032; MetaNetX MNXR104354

242. Shikimate transport via diffusion (extracellular to periplasm) (SKMtex)
   Shikimate [extracellular space] ⇌ Shikimate [periplasm]
   Genes: k141_119_116 or k141_217_166 or k141_219_17 or k141_48_112 or k141_83_7
   MetaNetX MNXR104394

243. Selenite transport via diffusion (extracellular to periplasm) (SLNTtex)
   Selenite [extracellular space] ⇌ Selenite [periplasm]
   Genes: k141_119_116 or k141_219_17 or k141_48_112 or k141_83_7
   Rhea 34891, 34892; MetaNetX MNXR104325

244. Sulfite transport via diffusion (extracellular to periplasm) (SO3tex)
   Sulfite [extracellular space] ⇌ Sulfite [periplasm]
   Genes: k141_119_116 or k141_217_166 or k141_219_17 or k141_48_112 or k141_83_7
   MetaNetX MNXR104460

245. Sulfate transport via diffusion (extracellular to periplasm) (SO4tex)
   Sulfate [extracellular space] ⇌ Sulfate [periplasm]
   Genes: k141_119_116 or k141_217_166 or k141_219_17 or k141_48_112 or k141_83_7
   Rhea 34983, 34984; MetaNetX MNXR104469

246. Spermidine transport via diffusion (extracellular to periplasm) (SPMDtex)
   Spermidine [extracellular space] ⇌ Spermidine [periplasm]
   Genes: k141_119_116 or k141_217_166 or k141_219_17 or k141_48_112 or k141_83_7
   Rhea 35039, 35040; MetaNetX MNXR104495

247. Succinate transport via diffusion (extracellular to periplasm) (SUCCtex)
   Succinate [extracellular space] ⇌ Succinate [periplasm]
   Genes: k141_119_116 or k141_217_166 or k141_219_17 or k141_48_112 or k141_83_7
   MetaNetX MNXR104619

248. Sucrose transport transport via diffusion (extracellular to periplasm) (SUCRtex)
   Sucrose [extracellular space] ⇌ Sucrose [periplasm]
   Genes: k141_119_116 or k141_219_17 or k141_48_112 or k141_83_7
   MetaNetX MNXR104641

249. Sucrose transport via permease (SUCtpp)
   Sucrose [periplasm] → Sucrose [cytosol]
   Genes: k141_62_145
   MetaNetX MNXR104641

250. Sulfoaceate transport via diffusion (extracellular to periplasm) (SULFACtex)
   Sulfoacetate [extracellular space] ⇌ Sulfoacetate [periplasm]
   Genes: k141_119_116 or k141_217_166 or k141_219_17 or k141_48_112 or k141_83_7
   MetaNetX MNXR104646

251. D Tagatose transport via diffusion extracellular to periplasm (TAGtex)
   D-Tagatose [extracellular space] ⇌ D-Tagatose [periplasm]
   Genes: k141_119_116 or k141_219_17 or k141_48_112 or k141_83_7
   MetaNetX MNXR104707

252. D-tartrate transport via diffusion (extracellular to periplasm) (TARTRDtex)
   D-tartrate [extracellular space] ⇌ D-tartrate [periplasm]
   Genes: k141_119_116 or k141_219_17 or k141_48_112 or k141_83_7
   Rhea 35199, 35200; MetaNetX MNXR104722

253. Tartrate transport via diffusion (extracellular to periplasm) (TARTRtex)
   L-tartrate [extracellular space] ⇌ L-tartrate [periplasm]
   Genes: k141_119_116 or k141_217_166 or k141_219_17 or k141_48_112 or k141_83_7
   MetaNetX MNXR104724

254. Taurine transport via diffusion (extracellular to periplasm) (TAURtex)
   Taurine [extracellular space] ⇌ Taurine [periplasm]
   Genes: k141_119_116 or k141_217_166 or k141_219_17 or k141_48_112 or k141_83_7
   MetaNetX MNXR104733

255. Thiocyanate transport via diffusion (extracellular to periplasm) (TCYNTtex)
   Thiocyanate [extracellular space] ⇌ Thiocyanate [periplasm]
   Genes: k141_119_116 or k141_217_166 or k141_219_17 or k141_48_112 or k141_83_7
   MetaNetX MNXR104749

256. Tetrathionate transport via diffusion extracellular to periplasm (TETtex)
   Tetrathionate [extracellular space] ⇌ Tetrathionate [periplasm]
   Genes: k141_119_116 or k141_219_17 or k141_48_112 or k141_83_7
   MetaNetX MNXR104796

257. Thymidine transport via diffusion (extracellular to periplasm) (THMDtex)
   Thymidine [extracellular space] ⇌ Thymidine [periplasm]
   Genes: k141_119_116 or k141_217_166 or k141_219_17 or k141_48_112 or k141_83_7
   MetaNetX MNXR104821

258. Thiamine transport via diffusion (extracellular to periplasm) (THMtex)
   Thiamin [extracellular space] ⇌ Thiamin [periplasm]
   Genes: k141_119_116 or k141_217_166 or k141_219_17 or k141_48_112 or k141_83_7
   MetaNetX MNXR131128

259. Phospho-L-threonine transport via diffusion (extracellular to periplasm) (THRPtex)
   L-Threonine O-3-phosphate [extracellular space] ⇌ L-Threonine O-3-phosphate [periplasm]
   Genes: k141_119_116 or k141_217_166 or k141_219_17 or k141_48_112 or k141_83_7
   MetaNetX MNXR104845

260. L-threonine transport via diffusion (extracellular to periplasm) (THRtex)
   L-Threonine [extracellular space] ⇌ L-Threonine [periplasm]
   Genes: k141_119_116 or k141_217_166 or k141_219_17 or k141_48_112 or k141_83_7
   Rhea 35019, 35020; MetaNetX MNXR104852

261. Thymine transport via diffusion (extracellular to periplasm) (THYMtex)
   Thymine [extracellular space] ⇌ Thymine [periplasm]
   Genes: k141_119_116 or k141_217_166 or k141_219_17 or k141_48_112 or k141_83_7
   MetaNetX MNXR104853

262. Trimethylamine N-oxide transport via diffusion (extracellular to periplasm) (TMAOtex)
   Trimethylamine N-oxide [extracellular space] ⇌ Trimethylamine N-oxide [periplasm]
   Genes: k141_119_116 or k141_217_166 or k141_219_17 or k141_48_112 or k141_83_7
   MetaNetX MNXR104882

263. Trimethylamine transport via diffusion (extracellular to periplasm) (TMAtex)
   Trimethylamine [extracellular space] ⇌ Trimethylamine [periplasm]
   Genes: k141_119_116 or k141_217_166 or k141_219_17 or k141_48_112 or k141_83_7
   MetaNetX MNXR104884

264. Trehalose transport via diffusion (extracellular to periplasm) (TREtex)
   Trehalose [extracellular space] ⇌ Trehalose [periplasm]
   Genes: k141_119_116 or k141_217_166 or k141_219_17 or k141_48_112 or k141_83_7
   Rhea 17629, 17630; MetaNetX MNXR104933

265. L-tryptophan transport via diffusion (extracellular to periplasm) (TRPtex)
   L-Tryptophan [extracellular space] ⇌ L-Tryptophan [periplasm]
   Genes: k141_119_116 or k141_217_166 or k141_219_17 or k141_48_112 or k141_83_7
   MetaNetX MNXR104949

266. Thiosulfate transport via diffusion (extracellular to periplasm) (TSULtex)
   Thiosulfate [extracellular space] ⇌ Thiosulfate [periplasm]
   Genes: k141_119_116 or k141_217_166 or k141_219_17 or k141_48_112 or k141_83_7
   Rhea 32807, 32808; MetaNetX MNXR104966

267. Tetracycline transport via diffusion (extracellular to periplasm) (TTRCYCtex)
   Tetracycline [extracellular space] ⇌ Tetracycline [periplasm]
   Genes: k141_119_116 or k141_219_17 or k141_48_112 or k141_83_7
   Rhea 35239, 35240; MetaNetX MNXR104976

268. Tyramine transport via diffusion (extracellular to periplasm) (TYMtex)
   Tyramine [extracellular space] ⇌ Tyramine [periplasm]
   Genes: k141_119_116 or k141_217_166 or k141_219_17 or k141_48_112 or k141_83_7
   MetaNetX MNXR104985

269. Phopho-L-tyrosine transport via diffusion (extracellular to periplasm) (TYRPtex)
   Phosphotyrosine [extracellular space] ⇌ Phosphotyrosine [periplasm]
   Genes: k141_119_116 or k141_217_166 or k141_219_17 or k141_48_112 or k141_83_7
   MetaNetX MNXR104999

270. L-tyrosine transport via diffusion (extracellular to periplasm) (TYRtex)
   L-Tyrosine [extracellular space] ⇌ L-Tyrosine [periplasm]
   Genes: k141_119_116 or k141_217_166 or k141_219_17 or k141_48_112 or k141_83_7
   MetaNetX MNXR105002

271. UDP-N-acetyl-D-glucosamine transport via diffusion (extracellular to periplasm) (UACGAMtex)
   UDP-N-acetyl-D-glucosamine [extracellular space] ⇌ UDP-N-acetyl-D-glucosamine [periplasm]
   Genes: k141_119_116 or k141_217_166 or k141_219_17 or k141_48_112 or k141_83_7
   MetaNetX MNXR105021

272. UDP-N-acetyl-D-galactosamine transport via diffusion (extracellular to periplasm) (UDPACGALtex)
   UDP-N-acetyl-D-galactosamine [extracellular space] ⇌ UDP-N-acetyl-D-galactosamine [periplasm]
   Genes: k141_119_116 or k141_217_166 or k141_219_17 or k141_48_112 or k141_83_7
   MetaNetX MNXR105046

273. UDPgalactose transport via diffusion (extracellular to periplasm) (UDPGALtex)
   UDPgalactose [extracellular space] ⇌ UDPgalactose [periplasm]
   Genes: k141_119_116 or k141_217_166 or k141_219_17 or k141_48_112 or k141_83_7
   MetaNetX MNXR105061

274. UDP-D-glucuronate transport via diffusion (extracellular to periplasm) (UDPGLCURtex)
   UDP-D-glucuronate [extracellular space] ⇌ UDP-D-glucuronate [periplasm]
   Genes: k141_119_116 or k141_217_166 or k141_219_17 or k141_48_112 or k141_83_7
   MetaNetX MNXR105066

275. UDPglucose transport via diffusion (extracellular to periplasm) (UDPGtex)
   UDPglucose [extracellular space] ⇌ UDPglucose [periplasm]
   Genes: k141_119_116 or k141_217_166 or k141_219_17 or k141_48_112 or k141_83_7
   MetaNetX MNXR143086

276. UMP transport via diffusion (extracellular to periplasm) (UMPtex)
   UMP [extracellular space] ⇌ UMP [periplasm]
   Genes: k141_119_116 or k141_217_166 or k141_219_17 or k141_48_112 or k141_83_7
   Rhea 27926, 27927; MetaNetX MNXR105127

277. Uric acid transport (URATEtex)
   Urate [extracellular space] ⇌ Urate [periplasm]
   Genes: k141_119_116 or k141_219_17 or k141_48_112 or k141_83_7

278. Uracil transport via diffusion (extracellular to periplasm) (URAtex)
   Uracil [extracellular space] ⇌ Uracil [periplasm]
   Genes: k141_119_116 or k141_217_166 or k141_219_17 or k141_48_112 or k141_83_7
   Rhea 27318, 27319; MetaNetX MNXR105147

279. Urea transport via diffusion (extracellular to periplasm) (UREAtex)
   Urea [extracellular space] ⇌ Urea [periplasm]
   Genes: k141_119_116 or k141_217_166 or k141_219_17 or k141_48_112 or k141_83_7
   Rhea 32799, 32800; MetaNetX MNXR105156

280. L-valine transport via diffusion (extracellular to periplasm) (VALtex)
   L-Valine [extracellular space] ⇌ L-Valine [periplasm]
   Genes: k141_119_116 or k141_217_166 or k141_219_17 or k141_48_112 or k141_83_7
   Rhea 29703, 29704; MetaNetX MNXR105190

281. Xanthine transport via diffusion (extracellular to periplasm) (XANtex)
   Xanthine [extracellular space] ⇌ Xanthine [periplasm]
   Genes: k141_119_116 or k141_217_166 or k141_219_17 or k141_48_112 or k141_83_7
   MetaNetX MNXR105226

282. XMP transport via diffusion (extracellular to periplasm) (XMPtex)
   Xanthosine 5'-phosphate [extracellular space] ⇌ Xanthosine 5'-phosphate [periplasm]
   Genes: k141_119_116 or k141_217_166 or k141_219_17 or k141_48_112 or k141_83_7
   MetaNetX MNXR105231

283. Xanthosine transport via diffusion (extracellular to periplasm) (XTSNtex)
   Xanthosine [extracellular space] ⇌ Xanthosine [periplasm]
   Genes: k141_119_116 or k141_217_166 or k141_219_17 or k141_48_112 or k141_83_7
   MetaNetX MNXR105247

284. L-xylulose transport via diffusion (extracellular to periplasm) (XYLUtex)
   L-Xylulose [extracellular space] ⇌ L-Xylulose [periplasm]
   Genes: k141_119_116 or k141_217_166 or k141_219_17 or k141_48_112 or k141_83_7
   MetaNetX MNXR138931

285. D-xylose transport via diffusion (extracellular to periplasm) (XYLtex)
   D-Xylose [extracellular space] ⇌ D-Xylose [periplasm]
   Genes: k141_119_116 or k141_217_166 or k141_219_17 or k141_48_112 or k141_83_7
   MetaNetX MNXR105270

286. Zinc (Zn+2) transport via diffusion (extracellular to periplasm) (Zn2tex)
   Zinc [extracellular space] ⇌ Zinc [periplasm]
   Genes: k141_119_116 or k141_217_166 or k141_219_17 or k141_48_112 or k141_83_7
   Rhea 29351, 29352; MetaNetX MNXR105280